Pentose phosphate pathway in Homo sapiens
Subsystem of ecModel (SysBioChalmers/EnzymeConstrained_humanModels), a genome-scale metabolic model of Homo sapiens. It holds 90 reactions and 24 genes.

1. (arm) (arm_HMR_8074)
   ATP + deoxyribose -> pmet_HMR_8074  (cytosol)
   Genes: BABAM2 or RBKS

2. (No1) (HMR_8074No1)
   2.8345e-05 prot_Q9NXR7 [extracellular] + pmet_HMR_8074 [cytosol] -> 2-deoxy-D-ribose-5-phosphate [cytosol] + ADP [cytosol] + H+ [cytosol]
   Genes: BABAM2

3. (No1) (HMR_4398No1)
   2-deoxy-D-ribose-5-phosphate [cytosol] + 0.0034014 prot_Q9Y315 [extracellular] -> acetaldehyde [cytosol] + GAP [cytosol]
   Genes: DERA

4. (reversible) (No1) (HMR_4398_REVNo1)
   acetaldehyde [cytosol] + GAP [cytosol] + 0.0034014 prot_Q9Y315 [extracellular] -> 2-deoxy-D-ribose-5-phosphate [cytosol]
   Genes: DERA

5. (reversible) (arm) (arm_HMR_4710_REV)
   2-deoxy-D-ribose-5-phosphate -> pmet_HMR_4710_REV  (cytosol)
   Genes: PGM2 or ST20

6. (reversible) (No1) (HMR_4710_REVNo1)
   1.6751e-07 prot_Q96G03 [extracellular] + pmet_HMR_4710_REV [cytosol] -> 2-deoxy-D-ribose-1-phosphate [cytosol]
   Genes: PGM2

7. (arm) (arm_HMR_4710)
   2-deoxy-D-ribose-1-phosphate -> pmet_HMR_4710  (cytosol)
   Genes: PGM2 or ST20

8. (No1) (HMR_4710No1)
   1.6751e-07 prot_Q96G03 [extracellular] + pmet_HMR_4710 [cytosol] -> 2-deoxy-D-ribose-5-phosphate [cytosol]
   Genes: PGM2

9. (No2) (HMR_4710No2)
   pmet_HMR_4710 [cytosol] + 1.6751e-07 prot_Q9HBF5 [extracellular] -> 2-deoxy-D-ribose-5-phosphate [cytosol]
   Genes: ST20

10. (reversible) (No2) (HMR_4710_REVNo2)
   1.6751e-07 prot_Q9HBF5 [extracellular] + pmet_HMR_4710_REV [cytosol] -> 2-deoxy-D-ribose-1-phosphate [cytosol]
   Genes: ST20

11. (No1) (HMR_4565No1)
   GAP [cytosol] + sedoheptulose-7-phosphate [cytosol] + 1.443e-05 prot_P37837 [extracellular] -> erythrose-4-phosphate [cytosol] + fructose-6-phosphate [cytosol]
   Genes: TALDO1

12. (No1) (HMR_4404No1)
   D-xylulose-5-phosphate [cytosol] + erythrose-4-phosphate [cytosol] + 1.1933e-05 prot_P29401 [extracellular] -> fructose-6-phosphate [cytosol] + GAP [cytosol]
   Genes: TKT

13. (reversible) (No1) (HMR_4404_REVNo1)
   fructose-6-phosphate [cytosol] + GAP [cytosol] + 1.1933e-05 prot_P29401 [extracellular] -> D-xylulose-5-phosphate [cytosol] + erythrose-4-phosphate [cytosol]
   Genes: TKT

14. (No1) (HMR_4477No1)
   D-xylulose-5-phosphate [cytosol] + 3.9124e-08 prot_Q96AT9 [extracellular] -> ribulose-5-phosphate [cytosol]
   Genes: RPE

15. Ribulose 5-Phosphate 3-Epimerase (No1) (RPEcNo1)
   2 ribulose-5-phosphate [cytosol] + 3.9124e-08 prot_Q96AT9 [extracellular] -> 2 D-xylulose-5-phosphate [cytosol]
   Genes: RPE

16. (No1) (HMR_4501No1)
   D-xylulose-5-phosphate [cytosol] + ribose-5-phosphate [cytosol] + 1.1933e-05 prot_P29401 [extracellular] -> GAP [cytosol] + sedoheptulose-7-phosphate [cytosol]
   Genes: TKT

17. (reversible) (No1) (HMR_4501_REVNo1)
   GAP [cytosol] + sedoheptulose-7-phosphate [cytosol] + 1.1933e-05 prot_P29401 [extracellular] -> D-xylulose-5-phosphate [cytosol] + ribose-5-phosphate [cytosol]
   Genes: TKT

18. Ribulose 5-Phosphate 3-Epimerase (reversible) (No1) (RPEc_REVNo1)
   2 D-xylulose-5-phosphate [cytosol] + 3.9124e-08 prot_Q96AT9 [extracellular] -> 2 ribulose-5-phosphate [cytosol]
   Genes: RPE

19. (reversible) (No1) (HMR_4352_REVNo1)
   ribulose-5-phosphate [cytosol] + 8.0749e-08 prot_P49247 [extracellular] -> ribose-5-phosphate [cytosol]
   Genes: RPIA

20. (arm) (arm_HMR_4052)
   ATP + ribose-5-phosphate -> pmet_HMR_4052  (cytosol)
   Genes: PRPS2 or PRPS1

21. (No1) (HMR_4052No1)
   pmet_HMR_4052 [cytosol] + 0.00042088 prot_P11908 [extracellular] -> AMP [cytosol] + H+ [cytosol] + PRPP [cytosol]
   Genes: PRPS2

22. (No2) (HMR_4052No2)
   pmet_HMR_4052 [cytosol] + 0.00042088 prot_P60891 [extracellular] -> AMP [cytosol] + H+ [cytosol] + PRPP [cytosol]
   Genes: PRPS1

23. (arm) (arm_HMR_4350)
   ADP + H+ + ribose-5-phosphate -> pmet_HMR_4350  (cytosol)
   Genes: BABAM2 or RBKS

24. (No1) (HMR_4350No1)
   pmet_HMR_4350 [cytosol] + 2.6709e-05 prot_Q9NXR7 [extracellular] -> ATP [cytosol] + ribose [cytosol]
   Genes: BABAM2

25. (arm) (arm_HMR_4841)
   H+ + NADH + ribose -> pmet_HMR_4841  (cytosol)
   Genes: ALDH3B1 or ALDH3A1 or ALDH1A3

26. (No1) (HMR_4841No1)
   5.2411e-06 prot_P43353 [extracellular] + pmet_HMR_4841 [cytosol] -> NAD+ [cytosol] + ribitol [cytosol]
   Genes: ALDH3B1

27. (reversible) (arm) (arm_HMR_4841_REV)
   NAD+ + ribitol -> pmet_HMR_4841_REV  (cytosol)
   Genes: ALDH3B1 or ALDH3A1 or ALDH1A3

28. (reversible) (No1) (HMR_4841_REVNo1)
   6.132e-06 prot_P43353 [extracellular] + pmet_HMR_4841_REV [cytosol] -> H+ [cytosol] + NADH [cytosol] + ribose [cytosol]
   Genes: ALDH3B1

29. (reversible) (arm) (arm_HMR_4350_REV)
   ATP + ribose -> pmet_HMR_4350_REV  (cytosol)
   Genes: BABAM2 or RBKS

30. (reversible) (No1) (HMR_4350_REVNo1)
   2.8345e-05 prot_Q9NXR7 [extracellular] + pmet_HMR_4350_REV [cytosol] -> ADP [cytosol] + H+ [cytosol] + ribose-5-phosphate [cytosol]
   Genes: BABAM2

31. (No1) (HMR_4352No1)
   ribose-5-phosphate [cytosol] + 8.0749e-08 prot_P49247 [extracellular] -> ribulose-5-phosphate [cytosol]
   Genes: RPIA

32. (reversible) (No1) (HMR_4477_REVNo1)
   ribulose-5-phosphate [cytosol] + 3.9124e-08 prot_Q96AT9 [extracellular] -> D-xylulose-5-phosphate [cytosol]
   Genes: RPE

33. (reversible) (arm) (arm_HMR_4354_REV)
   ribose-5-phosphate -> pmet_HMR_4354_REV  (cytosol)
   Genes: PGM1 or PGM2

34. (reversible) (No1) (HMR_4354_REVNo1)
   1.6751e-07 prot_P36871 [extracellular] + pmet_HMR_4354_REV [cytosol] -> ribose-1-phosphate [cytosol]
   Genes: PGM1

35. (arm) (arm_HMR_4354)
   ribose-1-phosphate -> pmet_HMR_4354  (cytosol)
   Genes: PGM1 or PGM2

36. (No1) (HMR_4354No1)
   1.6751e-07 prot_P36871 [extracellular] + pmet_HMR_4354 [cytosol] -> ribose-5-phosphate [cytosol]
   Genes: PGM1

37. (No2) (HMR_4354No2)
   1.6751e-07 prot_Q96G03 [extracellular] + pmet_HMR_4354 [cytosol] -> ribose-5-phosphate [cytosol]
   Genes: PGM2

38. (reversible) (No2) (HMR_4354_REVNo2)
   1.6751e-07 prot_Q96G03 [extracellular] + pmet_HMR_4354_REV [cytosol] -> ribose-1-phosphate [cytosol]
   Genes: PGM2

39. (reversible) (No2) (HMR_4350_REVNo2)
   2.8345e-05 prot_Q9H477 [extracellular] + pmet_HMR_4350_REV [cytosol] -> ADP [cytosol] + H+ [cytosol] + ribose-5-phosphate [cytosol]
   Genes: RBKS

40. (reversible) (No2) (HMR_4841_REVNo2)
   6.132e-06 prot_P30838 [extracellular] + pmet_HMR_4841_REV [cytosol] -> H+ [cytosol] + NADH [cytosol] + ribose [cytosol]
   Genes: ALDH3A1

41. (reversible) (No3) (HMR_4841_REVNo3)
   6.132e-06 prot_P47895 [extracellular] + pmet_HMR_4841_REV [cytosol] -> H+ [cytosol] + NADH [cytosol] + ribose [cytosol]
   Genes: ALDH1A3

42. (No2) (HMR_4841No2)
   5.2411e-06 prot_P30838 [extracellular] + pmet_HMR_4841 [cytosol] -> NAD+ [cytosol] + ribitol [cytosol]
   Genes: ALDH3A1

43. (No3) (HMR_4841No3)
   5.2411e-06 prot_P47895 [extracellular] + pmet_HMR_4841 [cytosol] -> NAD+ [cytosol] + ribitol [cytosol]
   Genes: ALDH1A3

44. (No2) (HMR_4350No2)
   2.6709e-05 prot_Q9H477 [extracellular] + pmet_HMR_4350 [cytosol] -> ATP [cytosol] + ribose [cytosol]
   Genes: RBKS

45. (reversible) (arm) (arm_HMR_4567_REV)
   ATP + sedoheptulose-7-phosphate -> pmet_HMR_4567_REV  (cytosol)
   Genes: PFKP or PFKL or PFKM

46. (reversible) (No1) (HMR_4567_REVNo1)
   7.7809e-07 prot_Q01813 [extracellular] + pmet_HMR_4567_REV [cytosol] -> ADP [cytosol] + H+ [cytosol] + sedoheptulose-1,7-bisphosphate [cytosol]
   Genes: PFKP

47. (arm) (arm_HMR_4567)
   ADP + H+ + sedoheptulose-1,7-bisphosphate -> pmet_HMR_4567  (cytosol)
   Genes: PFKP or PFKL or PFKM

48. (No1) (HMR_4567No1)
   7.7809e-07 prot_Q01813 [extracellular] + pmet_HMR_4567 [cytosol] -> ATP [cytosol] + sedoheptulose-7-phosphate [cytosol]
   Genes: PFKP

49. (reversible) (arm) (arm_HMR_4568_REV)
   sedoheptulose-7-phosphate + UTP -> pmet_HMR_4568_REV  (cytosol)
   Genes: PFKP or PFKL or PFKM

50. (reversible) (No1) (HMR_4568_REVNo1)
   7.7809e-07 prot_Q01813 [extracellular] + pmet_HMR_4568_REV [cytosol] -> H+ [cytosol] + sedoheptulose-1,7-bisphosphate [cytosol] + UDP [cytosol]
   Genes: PFKP

51. (arm) (arm_HMR_4568)
   H+ + sedoheptulose-1,7-bisphosphate + UDP -> pmet_HMR_4568  (cytosol)
   Genes: PFKP or PFKL or PFKM

52. (No1) (HMR_4568No1)
   7.7809e-07 prot_Q01813 [extracellular] + pmet_HMR_4568 [cytosol] -> sedoheptulose-7-phosphate [cytosol] + UTP [cytosol]
   Genes: PFKP

53. (No2) (HMR_4568No2)
   7.7809e-07 prot_P17858 [extracellular] + pmet_HMR_4568 [cytosol] -> sedoheptulose-7-phosphate [cytosol] + UTP [cytosol]
   Genes: PFKL

54. (No3) (HMR_4568No3)
   7.7809e-07 prot_P08237 [extracellular] + pmet_HMR_4568 [cytosol] -> sedoheptulose-7-phosphate [cytosol] + UTP [cytosol]
   Genes: PFKM

55. (reversible) (No2) (HMR_4568_REVNo2)
   7.7809e-07 prot_P17858 [extracellular] + pmet_HMR_4568_REV [cytosol] -> H+ [cytosol] + sedoheptulose-1,7-bisphosphate [cytosol] + UDP [cytosol]
   Genes: PFKL

56. (reversible) (No3) (HMR_4568_REVNo3)
   7.7809e-07 prot_P08237 [extracellular] + pmet_HMR_4568_REV [cytosol] -> H+ [cytosol] + sedoheptulose-1,7-bisphosphate [cytosol] + UDP [cytosol]
   Genes: PFKM

57. (No2) (HMR_4567No2)
   7.7809e-07 prot_P17858 [extracellular] + pmet_HMR_4567 [cytosol] -> ATP [cytosol] + sedoheptulose-7-phosphate [cytosol]
   Genes: PFKL

58. (No3) (HMR_4567No3)
   7.7809e-07 prot_P08237 [extracellular] + pmet_HMR_4567 [cytosol] -> ATP [cytosol] + sedoheptulose-7-phosphate [cytosol]
   Genes: PFKM

59. (reversible) (No2) (HMR_4567_REVNo2)
   7.7809e-07 prot_P17858 [extracellular] + pmet_HMR_4567_REV [cytosol] -> ADP [cytosol] + H+ [cytosol] + sedoheptulose-1,7-bisphosphate [cytosol]
   Genes: PFKL

60. (reversible) (No3) (HMR_4567_REVNo3)
   7.7809e-07 prot_P08237 [extracellular] + pmet_HMR_4567_REV [cytosol] -> ADP [cytosol] + H+ [cytosol] + sedoheptulose-1,7-bisphosphate [cytosol]
   Genes: PFKM

61. (reversible) (No1) (HMR_4565_REVNo1)
   erythrose-4-phosphate [cytosol] + fructose-6-phosphate [cytosol] + 1.443e-05 prot_P37837 [extracellular] -> GAP [cytosol] + sedoheptulose-7-phosphate [cytosol]
   Genes: TALDO1

62. (No2) (HMR_8074No2)
   2.8345e-05 prot_Q9H477 [extracellular] + pmet_HMR_8074 [cytosol] -> 2-deoxy-D-ribose-5-phosphate [cytosol] + ADP [cytosol] + H+ [cytosol]
   Genes: RBKS

63. (No1) (HMR_4304No1)
   glucose-6-phosphate [endoplasmic reticulum] + NADP+ [endoplasmic reticulum] + 1.1067e-06 prot_P11413 [extracellular] -> glucono-1,5-lactone-6-phosphate [endoplasmic reticulum] + H+ [endoplasmic reticulum] + NADPH [endoplasmic reticulum]
   Genes: G6PD

64. (arm) (arm_HMR_4623)
   glucono-1,5-lactone-6-phosphate + H2O -> pmet_HMR_4623  (endoplasmic reticulum)
   Genes: H6PD or PGLS

65. (No1) (HMR_4623No1)
   pmet_HMR_4623 [endoplasmic reticulum] + 1.8181e-07 prot_O95479 [extracellular] -> 6-phospho-D-gluconate [endoplasmic reticulum] + H+ [endoplasmic reticulum]
   Genes: H6PD

66. (No1) (HMR_4473No1)
   6-phospho-D-gluconate [endoplasmic reticulum] + NADP+ [endoplasmic reticulum] + 3.8052e-06 prot_P52209 [extracellular] -> CO2 [endoplasmic reticulum] + NADPH [endoplasmic reticulum] + ribulose-5-phosphate [endoplasmic reticulum]
   Genes: PGD

67. (reversible) (No1) (HMR_4351_REVNo1)
   ribulose-5-phosphate [endoplasmic reticulum] + 8.0749e-08 prot_P49247 [extracellular] -> ribose-5-phosphate [endoplasmic reticulum]
   Genes: RPIA

68. (No1) (HMR_4351No1)
   ribose-5-phosphate [endoplasmic reticulum] + 8.0749e-08 prot_P49247 [extracellular] -> ribulose-5-phosphate [endoplasmic reticulum]
   Genes: RPIA

69. (No2) (HMR_4623No2)
   pmet_HMR_4623 [endoplasmic reticulum] + 1.8181e-07 prot_O95336 [extracellular] -> 6-phospho-D-gluconate [endoplasmic reticulum] + H+ [endoplasmic reticulum]
   Genes: PGLS

70. (arm) (arm_HMR_8653)
   glucono-1,5-lactone-6-phosphate + H+ + NADH -> pmet_HMR_8653  (endoplasmic reticulum)
   Genes: H6PD or PGLS

71. (No1) (HMR_8653No1)
   1.8181e-07 prot_O95479 [extracellular] + pmet_HMR_8653 [endoplasmic reticulum] -> glucose-6-phosphate [endoplasmic reticulum] + NAD+ [endoplasmic reticulum]
   Genes: H6PD

72. (reversible) (arm) (arm_HMR_8653_REV)
   glucose-6-phosphate + NAD+ -> pmet_HMR_8653_REV  (endoplasmic reticulum)
   Genes: H6PD or PGLS

73. (reversible) (No1) (HMR_8653_REVNo1)
   5.3316e-10 prot_O95479 [extracellular] + pmet_HMR_8653_REV [endoplasmic reticulum] -> glucono-1,5-lactone-6-phosphate [endoplasmic reticulum] + H+ [endoplasmic reticulum] + NADH [endoplasmic reticulum]
   Genes: H6PD

74. (reversible) (No2) (HMR_8653_REVNo2)
   1.8181e-07 prot_O95336 [extracellular] + pmet_HMR_8653_REV [endoplasmic reticulum] -> glucono-1,5-lactone-6-phosphate [endoplasmic reticulum] + H+ [endoplasmic reticulum] + NADH [endoplasmic reticulum]
   Genes: PGLS

75. (No2) (HMR_8653No2)
   1.8181e-07 prot_O95336 [extracellular] + pmet_HMR_8653 [endoplasmic reticulum] -> glucose-6-phosphate [endoplasmic reticulum] + NAD+ [endoplasmic reticulum]
   Genes: PGLS

76. (No1) (HMR_4306No1)
   glucono-1,5-lactone-6-phosphate [cytosol] + H+ [cytosol] + NADPH [cytosol] + 4.8648e-07 prot_P11413 [extracellular] -> glucose-6-phosphate [cytosol] + NADP+ [cytosol]
   Genes: G6PD

77. Glucose 6-Phosphate Dehydrogenase (No1) (G6PDH2cNo1)
   3 glucose-6-phosphate [cytosol] + 3 NADP+ [cytosol] + 3.3201e-06 prot_P11413 [extracellular] -> 3 glucono-1,5-lactone-6-phosphate [cytosol] + 3 H+ [cytosol] + 3 NADPH [cytosol]
   Genes: G6PD

78. (arm) (arm_HMR_4625)
   glucono-1,5-lactone-6-phosphate + H2O -> pmet_HMR_4625  (cytosol)
   Genes: H6PD or PGLS

79. (No1) (HMR_4625No1)
   1.8181e-07 prot_O95479 [extracellular] + pmet_HMR_4625 [cytosol] -> 6-phospho-D-gluconate [cytosol] + H+ [cytosol]
   Genes: H6PD

80. (No1) (HMR_4474No1)
   6-phospho-D-gluconate [cytosol] + NADP+ [cytosol] + 3.8052e-06 prot_P52209 [extracellular] -> CO2 [cytosol] + NADPH [cytosol] + ribulose-5-phosphate [cytosol]
   Genes: PGD

81. (arm) (arm_HMR_4476)
   6-phospho-D-gluconate + ADP + H+ -> pmet_HMR_4476  (cytosol)
   Genes: SAT1 or SAT2

82. (No1) (HMR_4476No1)
   pmet_HMR_4476 [cytosol] + 4.9383e-06 prot_P21673 [extracellular] -> ATP [cytosol] + D-gluconic acid [cytosol]
   Genes: SAT1

83. (reversible) (arm) (arm_HMR_4476_REV)
   ATP + D-gluconic acid -> pmet_HMR_4476_REV  (cytosol)
   Genes: SAT1 or SAT2

84. (reversible) (No1) (HMR_4476_REVNo1)
   4.9383e-06 prot_P21673 [extracellular] + pmet_HMR_4476_REV [cytosol] -> 6-phospho-D-gluconate [cytosol] + ADP [cytosol] + H+ [cytosol]
   Genes: SAT1

85. Phosphogluconate Dehydrogenase (No1) (GNDcNo1)
   3 6-phospho-D-gluconate [cytosol] + 3 NADP+ [cytosol] + 1.1416e-05 prot_P52209 [extracellular] -> 3 CO2 [cytosol] + 3 NADPH [cytosol] + 3 ribulose-5-phosphate [cytosol]
   Genes: PGD

86. (reversible) (No2) (HMR_4476_REVNo2)
   4.9383e-06 prot_Q96F10 [extracellular] + pmet_HMR_4476_REV [cytosol] -> 6-phospho-D-gluconate [cytosol] + ADP [cytosol] + H+ [cytosol]
   Genes: SAT2

87. (No2) (HMR_4476No2)
   pmet_HMR_4476 [cytosol] + 4.9383e-06 prot_Q96F10 [extracellular] -> ATP [cytosol] + D-gluconic acid [cytosol]
   Genes: SAT2

88. (No2) (HMR_4625No2)
   1.8181e-07 prot_O95336 [extracellular] + pmet_HMR_4625 [cytosol] -> 6-phospho-D-gluconate [cytosol] + H+ [cytosol]
   Genes: PGLS

89. 6-Phosphogluconolactonase (No1) (PGLcNo1)
   3 glucono-1,5-lactone-6-phosphate [cytosol] + 3 H2O [cytosol] + 1.8181e-07 prot_O95336 [extracellular] -> 3 6-phospho-D-gluconate [cytosol] + 3 H+ [cytosol]
   Genes: PGLS

90. (reversible) (No1) (HMR_4306_REVNo1)
   glucose-6-phosphate [cytosol] + NADP+ [cytosol] + 1.1067e-06 prot_P11413 [extracellular] -> glucono-1,5-lactone-6-phosphate [cytosol] + H+ [cytosol] + NADPH [cytosol]
   Genes: G6PD

Genes: PRPS2, PRPS1, G6PD, BABAM2, RBKS, RPIA, PGM1, PGM2, DERA, TKT, PGD, SAT1, SAT2, RPE, TALDO1, PFKP, PFKL, PFKM, H6PD, PGLS, ST20, ALDH3B1, ALDH3A1, ALDH1A3